One subsystem of IAI1 (PaulineGHG/aucomana), a genome-scale metabolic model of an organism or community that the file does not name: 7 reactions and 15 genes.

reaction | equation | compartment | EC | gene rule | PMID
putative enolase/dehydratase | 2-phospho-D-glycerate <=> H2O + phosphoenolpyruvate | cytosol | - | (ECIAI1_4169) or (ECIAI1_2887) or (ECIAI1_1631) | -
pyruvate kinase I | H+ + phosphoenolpyruvate + ADP => pyruvate + ATP | cytosol | - | (ECIAI1_1728) or (ECIAI1_1927) | -
fermentative D-lactate dehydrogenase, NAD-dependent | NAD+ + (R)-lactate <=> NADH + H+ + pyruvate | cytosol | - | (ECIAI1_1380) or (ECIAI1_2211) | -
transketolase 2, thiamin-binding | D-erythrose 4-phosphate + D-xylulose 5-phosphate <=> β-D-fructofuranose 6-phosphate + D-glyceraldehyde 3-phosphate | cytosol | - | (ECIAI1_2513) or (ECIAI1_3060) | -
glyceraldehyde-3-phosphate dehydrogenase C | D-glyceraldehyde 3-phosphate + phosphate + NAD+ <=> H+ + 3-phospho-D-glyceroyl phosphate + NADH | cytosol | - | (ECIAI1_1843) or (ECIAI1_1411) | -
phosphoglycerate kinase | 3-phospho-D-glycerate + ATP <=> 3-phospho-D-glyceroyl phosphate + ADP | cytosol | - | ECIAI1_3046 | -
phosphoglyceromutase 1 | 2-phospho-D-glycerate <=> 3-phospho-D-glycerate | cytosol | - | (ECIAI1_3785) or (ECIAI1_0723) or (ECIAI1_4620) | -

Genes: ECIAI1_4169, ECIAI1_2887, ECIAI1_1631, ECIAI1_2513, ECIAI1_3060, ECIAI1_3785, ECIAI1_0723, ECIAI1_4620, ECIAI1_1380, ECIAI1_2211, ECIAI1_1843, ECIAI1_1411, ECIAI1_1728, ECIAI1_1927, ECIAI1_3046

Subsystem: superpathway of glucose and xylose degradation